One subsystem of Pichia pastoris (DTUBiobuilder-2021/Pheast), a genome-scale metabolic model of Komagataella pastoris: 26 reactions and 12 genes.

1. L-Histidine transport into the vacuole
   L-Histidine_C6H9N3O2 [cytosol] <-> L-Histidine_C6H9N3O2 [vacuole]
   Genes: PAS_chr3_0519 or PAS_chr1-3_0206 or PAS_chr3_1201

2. Glycerone vacuolar transport
   Glycerone_C3H6O3 [vacuole] <-> Glycerone_C3H6O3 [cytosol]

3. GTP vacuolar transport
   GTP_C10H16N5O14P3 [cytosol] <-> GTP_C10H16N5O14P3 [vacuole]

4. GTP vacuolar transport
   GTP_C10H16N5O14P3 [cytosol] + GDP_C10H15N5O11P2 [cytosol] <-> GTP_C10H16N5O14P3 [vacuole] + GDP_C10H15N5O11P2 [vacuole]

5. GTP vacuolar transport
   GTP_C10H16N5O14P3 [cytosol] <-> GTP_C10H16N5O14P3 [vacuole]

6. H2O vacuolar transport
   H2O_H2O [vacuole] <-> H2O_H2O [cytosol]

7. ADP vacuolar transport
   ADP_C10H15N5O10P2 [cytosol] + Orthophosphate_H3PO4 [cytosol] + H+_H [cytosol] + ATP_C10H16N5O13P3 [vacuole] + H2O_H2O [vacuole] <-> ATP_C10H16N5O13P3 [cytosol] + H2O_H2O [cytosol] + ADP_C10H15N5O10P2 [vacuole] + Orthophosphate_H3PO4 [vacuole] + H+_H [vacuole]
   Genes: PAS_chr1-4_0423 or PAS_chr4_0210

8. Orthophosphate vacuolar transport
   Orthophosphate_H3PO4 [vacuole] + H+_H [vacuole] <-> Orthophosphate_H3PO4 [cytosol] + H+_H [cytosol]
   Genes: PAS_chr3_0495

9. L-Isoleucine vacuolar transport
   H+_H [vacuole] + L-Isoleucine_C6H13NO2 [vacuole] <-> H+_H [cytosol] + L-Isoleucine_C6H13NO2 [cytosol]
   Genes: PAS_chr3_0295 or PAS_chr2-2_0343 or PAS_chr3_0226

10. L-Cystine vacuolar transport
   H+_H [vacuole] + L-Cystine_C6H12N2O4S2 [vacuole] <-> H+_H [cytosol] + L-Cystine_C6H12N2O4S2 [cytosol]
   Genes: PAS_chr3_0821 or PAS_chr3_0226

11. L-Leucine vacuolar transport
   H+_H [vacuole] + L-Leucine_C6H13NO2 [vacuole] <-> H+_H [cytosol] + L-Leucine_C6H13NO2 [cytosol]
   Genes: PAS_chr3_0295 or PAS_chr2-2_0343

12. L-Lysine vacuolar transport
   L-Lysine_C6H14N2O2 [cytosol] + H+_H [vacuole] <-> H+_H [cytosol] + L-Lysine_C6H14N2O2 [vacuole]
   Genes: PAS_chr3_0519 or PAS_chr1-3_0206 or PAS_chr3_1201

13. L-Tyrosine vacuolar transport
   H+_H [vacuole] + L-Tyrosine_C9H11NO3 [vacuole] <-> H+_H [cytosol] + L-Tyrosine_C9H11NO3 [cytosol]
   Genes: PAS_chr3_0519 or PAS_chr3_0226 or PAS_chr3_1201

14. L-Tyrosine vacuolar transport
   L-Tyrosine_C9H11NO3 [cytosol] + H+_H [vacuole] <-> H+_H [cytosol] + L-Tyrosine_C9H11NO3 [vacuole]
   Genes: PAS_chr3_0295 or PAS_chr2-2_0343

15. L-Arginine vacuolar transport
   L-Arginine_C6H14N4O2 [cytosol] + H+_H [vacuole] <-> H+_H [cytosol] + L-Arginine_C6H14N4O2 [vacuole]
   Genes: PAS_chr3_0519

16. L-Asparagine vacuolar transport
   H+_H [vacuole] + L-Asparagine_C4H8N2O3 [vacuole] <-> H+_H [cytosol] + L-Asparagine_C4H8N2O3 [cytosol]
   Genes: PAS_chr3_0295 or PAS_chr2-2_0343 or PAS_chr3_0226

17. L-Aspartate vacuolar transport
   H+_H [vacuole] + L-Aspartate_C4H7NO4 [vacuole] <-> H+_H [cytosol] + L-Aspartate_C4H7NO4 [cytosol]
   Genes: PAS_chr2-2_0160

18. L-Glutamine vacuolar transport
   H+_H [vacuole] + L-Glutamine_C5H10N2O3 [vacuole] <-> H+_H [cytosol] + L-Glutamine_C5H10N2O3 [cytosol]
   Genes: PAS_chr3_0295 or PAS_chr2-2_0343 or PAS_chr3_0226 or PAS_chr2-2_0160

19. Gluthatione vacuolar transport
   ATP_C10H16N5O13P3 [vacuole] + H2O_H2O [vacuole] + Glutathione_C10H17N3O6S [cytosol] <-> ADP_C10H15N5O10P2 [vacuole] + Orthophosphate_H3PO4 [vacuole] + H+_H [vacuole] + Glutathione_C10H17N3O6S [vacuole]
   Genes: PAS_chr1-4_0619

20. H2O vacuolar transport
   H2O_H2O [vacuole] <-> H2O_H2O [cytosol]

21. Phosphatidylserine vacuolar transport
   Phosphatidylserine_C8H12NO10PR2 [cytosol] <-> Phosphatidylserine_C8H12NO10PR2 [vacuole]

22. Phosphatidylethanolamine vacuolar transport
   Phosphatidylethanolamine_C7H12NO8PR2 [vacuole] <-> Phosphatidylethanolamine_C7H12NO8PR2 [cytosol]

23. Glycogen vacuolar transport
   Glycogen_C24H42O21 [cytosol] <-> Glycogen_C24H42O21 [vacuole]

24. Glycerone phosphate vacuolar transport
   Glycerone phosphate_C3H7O6P [cytosol] -> Glycerone phosphate_C3H7O6P [vacuole]

25. CO2 vacuolar transport
   CO2_CO2 [cytosol] <-> CO2_CO2 [vacuole]

26. alpha-D-Glucose vacuolar transport
   alpha-D-Glucose_C6H12O6 [cytosol] <-> alpha-D-Glucose_C6H12O6 [vacuole]

Genes: PAS_chr3_0495, PAS_chr3_0519, PAS_chr1-3_0206, PAS_chr3_1201, PAS_chr3_0295, PAS_chr2-2_0343, PAS_chr3_0226, PAS_chr3_0821, PAS_chr1-4_0423, PAS_chr4_0210, PAS_chr2-2_0160, PAS_chr1-4_0619

Subsystem: Vacuolar transport